One subsystem of R_bromii_L263 (cumbof/muODE), a genome-scale metabolic model of an organism or community that the file does not name: 4 reactions and 2 genes.

- ATP + L-Glutamate + NH3 -> Phosphate + H+ + ADP + L-Glutamine in the cytosol. L-Glutamate:ammonia ligase (ADP-forming) (EC 6.3.1.2), encoded by NZ_DS480318_1_7 or NZ_DS480330_1_26.
- L-Aspartate -> NH3 + Fumarate in the cytosol. L-Aspartate ammonia-lyase (EC 3.5.1.38, 3.5.1.2), no gene assigned.
- ATP + NH3 + Undecaprenyl-diphospho-N-acetylmuramoyl-(N-acetylglucosamine)-L-alanyl-D-glutamyl-L-lysyl-D-alanyl-D-alanine -> Phosphate + H+ + ADP + Undecaprenyl-diphospho-N-acetylmuramoyl-(N-acetylglucosamine)-L-alanyl-D-glutaminyl-L-lysyl-D-alanyl-D-alanine in the cytosol. glutamine synthetase, putative (EC 6.3.1.2), encoded by NZ_DS480318_1_7 or NZ_DS480330_1_26.
- ATP + NH3 + Undecaprenyl-diphospho-N-acetylmuramoyl--N-acetylglucosamine-L-ala-D-glu-meso-2-6-diaminopimeloyl-D-ala-D-ala -> Phosphate + H+ + ADP + Undecaprenyl-diphospho-N-acetylmuramoyl-(N-acetylglucosamine)-L-alanyl-D-glutaminyl-meso-2,6-diaminopimeloyl-D-alanyl-D-alanine in the cytosol. glutamine synthetase, putative (EC 6.3.1.2), encoded by NZ_DS480318_1_7 or NZ_DS480330_1_26.

Subsystem: L-aspartate degradation II (aerobic)